Pathway: Lipopolysaccharide biosynthesis - Salmonella enterica subsp. enterica serovar Paratyphi C
KEGG pathway sei00540
Organism: Salmonella enterica subsp. enterica serovar Paratyphi C (Prokaryotes > Bacteria > Enterobacteria > Salmonella)
Derived from the reference map by orthology, which does not show that the pathway is active here.
Class: Metabolism > Glycan biosynthesis and metabolism

KDO2-lipid A biosynthesis, Raetz pathway, LpxL-LpxM type (module M00060, complete in this genome)
Step 1: UDP-N-acetyl-alpha-D-glucosamine => UDP-3-O-(3-hydroxytetradecanoyl)-N-acetylglucosamine. (3R)-3-Hydroxytetradecanoyl-[acyl-carrier protein] + UDP-N-acetyl-alpha-D-glucosamine <=> Acyl-carrier protein + UDP-3-O-(3-hydroxytetradecanoyl)-N-acetylglucosamine (R04567, EC 2.3.1.129). Catalysed by UDP-N-acetylglucosamine acyltransferase: lpxA (SPC_0244).
Step 2: UDP-3-O-(3-hydroxytetradecanoyl)-N-acetylglucosamine => UDP-3-O-(3-hydroxytetradecanoyl)-D-glucosamine. UDP-3-O-(3-hydroxytetradecanoyl)-N-acetylglucosamine + H2O <=> UDP-3-O-(3-hydroxytetradecanoyl)-D-glucosamine + Acetate (R04587, EC 3.5.1.108). Catalysed by UDP-3-O-[3-hydroxymyristoyl] N-acetylglucosamine deacetylase: lpxC (SPC_0143).
Step 3: UDP-3-O-(3-hydroxytetradecanoyl)-D-glucosamine => UDP-2,3-bis(3-hydroxytetradecanoyl)glucosamine. UDP-3-O-(3-hydroxytetradecanoyl)-D-glucosamine + (3R)-3-Hydroxytetradecanoyl-[acyl-carrier protein] <=> UDP-2,3-bis(3-hydroxytetradecanoyl)glucosamine + Acyl-carrier protein (R04550, EC 2.3.1.191). Catalysed by UDP-3-O-[3-hydroxymyristoyl] glucosamine N-acyltransferase: lpxD (SPC_0242).
Step 4: UDP-2,3-bis(3-hydroxytetradecanoyl)glucosamine => Lipid X. UDP-2,3-bis(3-hydroxytetradecanoyl)glucosamine + H2O <=> UMP + Lipid X (R04549, EC 3.6.1.54). Catalysed by UDP-2,3-diacylglucosamine hydrolase: lpxH (SPC_0549).
Step 5: UDP-2,3-bis(3-hydroxytetradecanoyl)glucosamine + Lipid X => Lipid A disaccharide. UDP-2,3-bis(3-hydroxytetradecanoyl)glucosamine + Lipid X <=> UDP + Lipid A disaccharide (R04606, EC 2.4.1.182). Catalysed by lipid-A-disaccharide synthase: lpxB (SPC_0245).
Step 6: Lipid A disaccharide => 2,3,2'3'-Tetrakis(3-hydroxytetradecanoyl)-D-glucosaminyl-1,6-beta-D-glucosamine 1,4'-bisphosphate. ATP + Lipid A disaccharide <=> ADP + 2,3,2'3'-Tetrakis(3-hydroxytetradecanoyl)-D-glucosaminyl-1,6-beta-D-glucosamine 1,4'-bisphosphate (R04657, EC 2.7.1.130). Catalysed by tetraacyldisaccharide 4'-kinase: lpxK (SPC_0986).
Step 7: 2,3,2'3'-Tetrakis(3-hydroxytetradecanoyl)-D-glucosaminyl-1,6-beta-D-glucosamine 1,4'-bisphosphate => 3-Deoxy-D-manno-octulosonyl-lipid IV(A). 2,3,2'3'-Tetrakis(3-hydroxytetradecanoyl)-D-glucosaminyl-1,6-beta-D-glucosamine 1,4'-bisphosphate + CMP-3-deoxy-D-manno-octulosonate <=> 3-Deoxy-D-manno-octulosonyl-lipid IV(A) + CMP (R04658, EC 2.4.99.12). Catalysed by 3-deoxy-D-manno-octulosonic-acid transferase: kdtA (SPC_3806).
Step 8: 3-Deoxy-D-manno-octulosonyl-lipid IV(A) => KDO2-lipid IVA. 3-Deoxy-D-manno-octulosonyl-lipid IV(A) + CMP-3-deoxy-D-manno-octulosonate <=> KDO2-lipid IVA + CMP (R05074, EC 2.4.99.13). Catalysed by 3-deoxy-D-manno-octulosonic-acid transferase: kdtA.
Step 9: KDO2-lipid IVA => Lauroyl-KDO2-lipid IV(A). Dodecanoyl-[acyl-carrier protein] + KDO2-lipid IVA <=> Lauroyl-KDO2-lipid IV(A) + Acyl-carrier protein (R05146, EC 2.3.1.241). Catalysed by Kdo2-lipid IVA lauroyltransferase/acyltransferase: htrB (SPC_2595).
Step 10: Lauroyl-KDO2-lipid IV(A) => KDO2-lipid A. Tetradecanoyl-[acp] + Lauroyl-KDO2-lipid IV(A) <=> KDO2-lipid A + Acyl-carrier protein (R05075, EC 2.3.1.243). Catalysed by lauroyl-Kdo2-lipid IVA myristoyltransferase: msbB (SPC_1825).

Further reactions
  1-Dephospho-KDO2-lipid A => 1-PEtN-KDO2-lipid A. Phosphatidylethanolamine + 1-Dephospho-KDO2-lipid A <=> Diacylglycerol + 1-PEtN-KDO2-lipid A (R12202, EC 2.7.8.43). Catalysed by lipid A ethanolaminephosphotransferase: yjdB (SPC_4356).
  4'-Dephosphorylated 1-PEtN-KDO-lipid A => H. pylori KDO-lipid A. 4'-Dephosphorylated 1-PEtN-KDO-lipid A + H2O <=> H. pylori KDO-lipid A + (R)-3-(Tetradecanoyloxy)hexadecanoic acid (R12204, EC 3.1.1.-). Catalysed by lipid A 3-O-deacylase: SPC_2402.
  Undecaprenyl phosphate alpha-L-Ara4N + 2,3,2'3'-Tetrakis(3-hydroxytetradecanoyl)-D-glucosaminyl-1,6-beta-D-glucosamine 1,4'-bisphosphate => Lipid IIA. Undecaprenyl phosphate alpha-L-Ara4N + 2,3,2'3'-Tetrakis(3-hydroxytetradecanoyl)-D-glucosaminyl-1,6-beta-D-glucosamine 1,4'-bisphosphate <=> Lipid IIA + di-trans,poly-cis-Undecaprenyl phosphate (R09773, EC 2.4.2.43). Catalysed by 4-amino-4-deoxy-L-arabinose transferase: pqaB (SPC_1410).
  Lipid IIA => Lipid IIB. Palmitoylphosphatidylcholine + Lipid IIA <=> 2-Acyl-sn-glycero-3-phosphocholine + Lipid IIB (R12206, EC 2.3.1.251). Catalysed by lipid IVA palmitoyltransferase: pagP (SPC_0643).
  2,3,2'3'-Tetrakis(3-hydroxytetradecanoyl)-D-glucosaminyl-1,6-beta-D-glucosamine 1,4'-bisphosphate => Lipid IVB. Palmitoylphosphatidylcholine + 2,3,2'3'-Tetrakis(3-hydroxytetradecanoyl)-D-glucosaminyl-1,6-beta-D-glucosamine 1,4'-bisphosphate <=> 2-Acyl-sn-glycero-3-phosphocholine + Lipid IVB (R12187, EC 2.3.1.251). Catalysed by lipid IVA palmitoyltransferase: pagP.
  Lipid IVB => Deacyl-lipid IVB. Lipid IVB + H2O <=> Deacyl-lipid IVB + (R)-3-Hydroxymyristic acid (R12198, EC 3.1.1.-). Catalysed by lipid A 3-O-deacylase: SPC_1466.
  Undecaprenyl phosphate alpha-L-Ara4N + Lipid IVB => Lipid IIB. Undecaprenyl phosphate alpha-L-Ara4N + Lipid IVB <=> Lipid IIB + di-trans,poly-cis-Undecaprenyl phosphate (R12207, EC 2.4.2.43). Catalysed by 4-amino-4-deoxy-L-arabinose transferase: pqaB.
  2,3,2'3'-Tetrakis(3-hydroxytetradecanoyl)-D-glucosaminyl-1,6-beta-D-glucosamine 1,4'-bisphosphate => Deacyl-lipid IVA. 2,3,2'3'-Tetrakis(3-hydroxytetradecanoyl)-D-glucosaminyl-1,6-beta-D-glucosamine 1,4'-bisphosphate + H2O <=> Deacyl-lipid IVA + (R)-3-Hydroxymyristic acid (R12199, EC 3.1.1.-). Catalysed by lipid A 3-O-deacylase: SPC_1466.
  Deacyl-lipid IVA => Deacyl-lipid IVB. Palmitoylphosphatidylcholine + Deacyl-lipid IVA <=> 2-Acyl-sn-glycero-3-phosphocholine + Deacyl-lipid IVB (R12200, EC 2.3.1.251). Catalysed by lipid IVA palmitoyltransferase: pagP.
  KDO2-lipid IVA => (9Z)-Hexadec-9-enoyl-KDO2-lipid IV(A). Hexadecenoyl-[acyl-carrier protein] + KDO2-lipid IVA <=> (9Z)-Hexadec-9-enoyl-KDO2-lipid IV(A) + Acyl-carrier protein (R10906, EC 2.3.1.242). Catalysed by KDO2-lipid IV(A) palmitoleoyltransferase: ddg (SPC_1256).
  (9Z)-Hexadec-9-enoyl-KDO2-lipid IV(A) => Palmitoleoyl-myristoyl-KDO2-lipid A. Tetradecanoyl-[acp] + (9Z)-Hexadec-9-enoyl-KDO2-lipid IV(A) <=> Palmitoleoyl-myristoyl-KDO2-lipid A + Acyl-carrier protein (R12197, EC 2.3.1.243). Catalysed by lauroyl-Kdo2-lipid IVA myristoyltransferase: msbB.
  Undecaprenyl phosphate alpha-L-Ara4N + KDO2-lipid A => alpha-Kdo-(2->4)-alpha-Kdo-(2->6)-[4-P-L-Ara4N]-lipid A. KDO2-lipid A + Undecaprenyl phosphate alpha-L-Ara4N <=> alpha-Kdo-(2->4)-alpha-Kdo-(2->6)-[4-P-L-Ara4N]-lipid A + di-trans,poly-cis-Undecaprenyl phosphate (R09781, EC 2.4.2.43). Catalysed by 4-amino-4-deoxy-L-arabinose transferase: pqaB.
  KDO2-lipid A => KDO2-lipid A 1-diphosphate. di-trans,poly-cis-Undecaprenyl diphosphate + KDO2-lipid A <=> di-trans,poly-cis-Undecaprenyl phosphate + KDO2-lipid A 1-diphosphate (R11186, EC 2.7.4.29). Catalysed by Kdo2-lipid A phosphotransferase: SPC_1487.
  KDO2-lipid A => PEtN-KDO2-lipid A. Phosphatidylethanolamine + KDO2-lipid A <=> 1,2-Diacyl-sn-glycerol + PEtN-KDO2-lipid A (R11204, EC 2.7.8.42). Catalysed by KDO II ethanolaminephosphotransferase: yhjW (SPC_3713).
  KDO2-lipid A => KDO2-lipid A 1-(2-aminoethyl diphosphate). Phosphatidylethanolamine + KDO2-lipid A <=> Diacylglycerol + KDO2-lipid A 1-(2-aminoethyl diphosphate) (R11555, EC 2.7.8.43). Catalysed by lipid A ethanolaminephosphotransferase: yjdB.
  KDO2-lipid A 1-(2-aminoethyl diphosphate) => KDO2-lipid A 1,4'-bis(2-aminoethyl diphosphate). Phosphatidylethanolamine + KDO2-lipid A 1-(2-aminoethyl diphosphate) <=> Diacylglycerol + KDO2-lipid A 1,4'-bis(2-aminoethyl diphosphate) (R11557, EC 2.7.8.43). Catalysed by lipid A ethanolaminephosphotransferase: yjdB.
  KDO2-lipid A => 3'-O-Deacylated KDO2-lipid A. KDO2-lipid A + H2O <=> 3'-O-Deacylated KDO2-lipid A + (R)-3-(Tetradecanoyloxy)tetradecanoic acid (R12196, EC 3.1.1.-). Catalysed by lipid A 3-O-deacylase: SPC_2402.
  KDO2-lipid A => (S)-2-Hydroxymyristate-modified lipid A. KDO2-lipid A + 2-Oxoglutarate + Oxygen <=> (S)-2-Hydroxymyristate-modified lipid A + Succinate + CO2 (R12210, EC 1.14.11.-). Catalysed by beta-hydroxylase: lpxO (SPC_4349).
  KDO2-lipid A => C16-KDO2-lipid A. Palmitoylphosphatidylcholine + KDO2-lipid A <=> 2-Acyl-sn-glycero-3-phosphocholine + C16-KDO2-lipid A (R12211, EC 2.3.1.251). Catalysed by lipid IVA palmitoyltransferase: pagP.
  Octadecanoyl-[acyl-carrier protein] + H. pylori KDO2-lipid IVA <=> Stearoyl-KDO2-lipid IVA + Acyl-carrier protein (R12193, EC 2.3.1.-). Catalysed by Kdo2-lipid IVA lauroyltransferase/acyltransferase: htrB.
  3-Deoxy-D-manno-octulosonyl-lipid IV(A) + CMP-3-deoxy-D-manno-octulosonate <=> Di[3-deoxy-D-manno-octulosonyl]-lipid IV(A) + CMP (R06285, EC 2.4.99.13). Catalysed by 3-deoxy-D-manno-octulosonic-acid transferase: kdtA.

Other genes on the map
  waaC (SPC_3794): lipopolysaccharide heptosyltransferase-1 [K02841; EC 2.4.99.23]
  waaF (SPC_3793): ADP-heptose-LPS heptosyltransferase II [K02843; EC 2.4.99.24]
  waaP (SPC_3803): lipopolysaccharide core biosynthesis protein [K02848; EC 2.7.1.235]
  yijP (SPC_4227): hypothetical protein [K19353; EC 2.7.8.-]
  waaQ (SPC_3805): lipopolysaccharide core biosynthesis protein [K02849; EC 2.4.99.25]
  yibD (SPC_3789): putative glycosyl transferase [K19354; EC 2.4.1.-]
  lipopolysaccharide core biosynthesis (SPC_3798): modification of heptose region of the core [K02850; EC 2.7.1.-]
  waaZ (SPC_3797): lipopolysaccharide core biosynthesis protein RfaZ [K12981; EC 2.4.99.-]
  waaG (SPC_3804): lipopolysaccharide core biosynthesis protein [K02844; EC 2.4.1.-]
  waaB (SPC_3801): lipopolysaccharide 1,6-galactosyltransferase [K02840; EC 2.4.1.-]
  waaK (SPC_3796): lipopolysaccharide 1,2-N-acetylglucosaminetransferase [K03280; EC 2.4.1.56]
  waaI (SPC_3800): lipopolysaccharide 1,3-galactosyltransferase [K03278; EC 2.4.1.44]
  waaJ (SPC_3799): lipopolysaccharide 1,2-glucosyltransferase [K03279; EC 2.4.1.58]
  waaL (SPC_3795): O-antigen ligase [K02847; EC 2.4.99.26]

Modules complete in this genome
  KDO2-lipid A biosynthesis, Raetz pathway, LpxL-LpxM type (M00060)
